De Novo Triacylglycerol Biosynthesis TG(16:1(9Z)/22:1(13Z)/20:5(5Z,8Z,11Z,14Z,17Z)) (SMP0021419, PW022294)

Organism: Homo sapiens
Category: Metabolite Pathway / Metabolic

Description
A triglyceride (TG, triacylglycerol, TAG, or triacylglyceride) is an ester derived from glycerol and three fatty acids. Triglycerides are the main constituents of body fat in humans and other animals, as well as vegetable fat. They are also present in the blood to enable the bidirectional transference of adipose fat and blood glucose from the liver, and are a major component of human skin oils. (Wikipedia) De novo biosynthesis of triglycerides is also known as the phosphatidic acid pathway, and it is mainly associated with the liver and adipose tissue. All membrane-localized enzymes are coloured dark green in the image. First, dihydroxyacetone phosphate (or glycerone phosphate) from glycolysis is used by the cytosolic enzyme glycerol-3-phosphate dehydrogenase [NAD(+)] to synthesize sn-glycerol 3-phosphate. Second, the mitochondrial outer membrane enzyme glycerol-3-phosphate acyltransferase esterifies an acyl-group to the sn-1 position of sn-glycerol 3-phosphate to form 1-acyl-sn-glycerol 3-phosphate (lysophosphatidic acid or LPA). The next three steps are localized to the endoplasmic reticulum membrane. The enzyme 1-acyl-sn-glycerol-3-phosphate acyltransferase converts LPA into phosphatidic acid (1,2-diacyl-sn-glycerol 3-phosphate) by esterifying an acyl-group to the sn-2 position of the glycerol backbone. Next, magnesium-dependent phosphatidate phosphatase catalyzes the conversion of phosphatidic acid into diacylglycerol. Last, the enzyme diacylglycerol O-acyltransferase synthesizes triacylglycerol from diacylglycerol and a fatty acyl-CoA.

Steps
1. NADH + Dihydroxyacetone phosphate + Hydrogen Ion => NAD + Glycerol 3-phosphate; enzyme: Glycerol-3-phosphate dehydrogenase [NAD(+)], cytoplasmic (GPD1)
2. Palmitoleyl-CoA + Glycerol 3-phosphate => Coenzyme A + LPA(16:1(9Z)/0:0); enzyme: Glycerol-3-phosphate acyltransferase 1, mitochondrial (GPAM)
3. LPA(16:1(9Z)/0:0) + Erucoyl-CoA => Coenzyme A + PA(16:1(9Z)/22:1(13Z)); enzyme: 1-acyl-sn-glycerol-3-phosphate acyltransferase alpha (AGPAT1)
4. Water + PA(16:1(9Z)/22:1(13Z)) => DG(16:1(9Z)/22:1(13Z)/0:0) + Phosphate; enzyme: Phosphatidate phosphatase LPIN1 (LPIN1)
5. Eicosapentaenoyl-CoA + DG(16:1(9Z)/22:1(13Z)/0:0) => Coenzyme A + TG(16:1(9Z)/22:1(13Z)/20:5(5Z,8Z,11Z,14Z,17Z)); enzyme: Diacylglycerol O-acyltransferase 1 (DGAT1)

Linked pathways
Glycolysis via Dihydroxyacetone phosphate

Proteins
Glycerol-3-phosphate acyltransferase 1, mitochondrial (GPAM, Q9HCL2); Glycerol-3-phosphate dehydrogenase [NAD(+)], cytoplasmic (GPD1, P21695); 1-acyl-sn-glycerol-3-phosphate acyltransferase alpha (AGPAT1, Q99943); Diacylglycerol O-acyltransferase 1 (DGAT1, O75907); Phosphatidate phosphatase LPIN1 (LPIN1, Q14693)

Metabolites
Coenzyme A; DG(16:1(9Z)/22:1(13Z)/0:0); Dihydroxyacetone phosphate; Eicosapentaenoyl-CoA; Erucoyl-CoA; Glycerol 3-phosphate; Hydrogen Ion; LPA(16:1(9Z)/0:0); NAD; NADH; PA(16:1(9Z)/22:1(13Z)); Palmitoleyl-CoA; Phosphate; TG(16:1(9Z)/22:1(13Z)/20:5(5Z,8Z,11Z,14Z,17Z)); Water

References
PMID 18238778, PMID 21873652, PMID 16214399, PMID 8944226, PMID 24549054, PMID 7772607, PMID 14702039, PMID 17974005